GFM_MEintmetabat1091_SEED_model (celawson87/reverseEcology): genome-scale metabolic model of an organism or community that the file does not name
File MEintmetabat1091.xml in the GitHub repository celawson87/reverseEcology.

The model has 668 reactions, 812 metabolites and 461 genes. Metabolites by compartment: cytosol_0 718, extracellular_0 94.
The model file names no subsystems; reactions are grouped by the subsystem or pathway that their identifiers have in BiGG, VMH, KEGG or MetaCyc, so a group may be only a fragment of its pathway.

Subsystems (reactions, genes):
- Reactions with no subsystem: 212, 147
- Transport: 52, 66
- Exchange and demand reactions: 47, 0
- Pyrimidine metabolism: 27, 21
- Fatty acid biosynthesis: 25, 17
- Purine metabolism: 23, 16
- Glycine, serine and threonine metabolism: 18, 22
- Fatty acid elongation: 18, 20
- Glycolysis / Gluconeogenesis: 15, 23
- Phenylalanine, tyrosine and tryptophan biosynthesis: 13, 14
- Arginine and proline metabolism: 12, 11
- Histidine metabolism: 11, 13
- Valine, leucine and isoleucine degradation: 11, 24
- Galactose metabolism: 9, 8
- Pantothenate and CoA biosynthesis: 9, 6
- Porphyrin and chlorophyll metabolism: 9, 9
- Alanine, aspartate and glutamate metabolism: 8, 11
- Cysteine and methionine metabolism: 8, 8
- Riboflavin metabolism: 8, 5
- Lysine biosynthesis: 8, 7
- Valine, leucine and isoleucine biosynthesis: 8, 5
- Citrate cycle (TCA cycle): 7, 6
- Vitamin B6 metabolism: 7, 9
- Pentose phosphate pathway: 6, 6
- Peptidoglycan biosynthesis: 6, 6
- Ubiquinone and other terpenoid-quinone biosynthesis: 6, 7
- Glyoxylate and dicarboxylate metabolism: 6, 5
- Terpenoid backbone biosynthesis: 5, 7
- Nicotinate and nicotinamide metabolism: 5, 4
- One carbon pool by folate: 5, 3
- Pyruvate metabolism: 4, 5
- Glycerophospholipid metabolism: 4, 3
- Methane metabolism: 4, 5
- Amino sugar and nucleotide sugar metabolism: 4, 6
- Propanoate metabolism: 3, 3
- Glycerolipid metabolism: 3, 6
- Fatty Acid Degradation: 3, 20
- Lysine degradation: 2, 16
- Phenylalanine metabolism: 2, 2
- D-Glutamine and D-glutamate metabolism: 2, 2
- D-Alanine metabolism: 2, 2
- Inositol phosphate metabolism: 2, 1
- Starch and sucrose metabolism: 2, 1
- Carbon fixation in photosynthetic organisms: 2, 2
- Fructose and mannose metabolism: 2, 2
- aerobic respiration I (cytochrome c): 2, 3
- Nitrogen metabolism: 2, 2
- Streptomycin biosynthesis: 1, 1
- beta-Alanine metabolism: 1, 1
- Taurine and hypotaurine metabolism: 1, 3
- Glutathione metabolism: 1, 3
- superpathway of phospholipid biosynthesis I (bacteria): 1, 2
- ATP biosynthesis: 1, 4
- sedoheptulose bisphosphate bypass: 1, 1
- superpathway of histidine, purine, and pyrimidine biosynthesis: 1, 1
- Sulfur metabolism: 1, 2
- Folate biosynthesis: 1, 2
- Benzoate degradation: 1, 1
- Thiamine metabolism: 1, 1
- Tryptophan metabolism: 1, 1
- enterobacterial common antigen biosynthesis: 1, 1
- rubber biosynthesis: 1, 2
- Carbon fixation pathways in prokaryotes: 1, 2
- (aminomethyl)phosphonate degradation: 1, 1
- aminopropanol phosphate biosynthesis II: 1, 0
- Tropane, piperidine and pyridine alkaloid biosynthesis: 1, 0

Biomass reaction GramNegativeBiomass auto biomass: 0.010648 Dianteisoheptadecanoylphosphatidylglycerol + 0.00309647 FAD + 0.00309647 2-Demethylmenaquinone 8 + 0.241799 L-Isoleucine + 0.50987 Glycine + 0.010648 Diisoheptadecanoylphosphatidylethanolamine + 0.00309647 NADP + 0.427934 L-Alanine + Protein biosynthesis + 0.0761465 L-Cysteine + 0.010648 Diisoheptadecanoylphosphatidylglycerol + 0.00309647 Zn2+ + 0.0250106 core oligosaccharide lipid A + 35.5403 H2O + 0.127801 L-Methionine + 0.154519 L-Phenylalanine + 0.0160207 dGTP + 0.0250106 Peptidoglycan polymer (n subunits) + 0.120677 L-Tyrosine + 0.00309647 CoA + 0.010648 Dianteisoheptadecanoylphosphatidylethanolamine + 0.00309647 Siroheme + 0.135407 GTP + 0.00309647 Cl- + 0.00309647 5-Methyltetrahydrofolate + 0.184355 L-Proline + 0.0908319 UTP + 0.00309647 Tetrahydrofolate + 0.00309647 Cu2+ + 0.352233 L-Valine + 0.010648 Stearoylcardiolipin (B. subtilis) + 0.00309647 10-Formyltetrahydrofolate + 0.375389 L-Leucine + 0.00309647 Spermidine + 0.00309647 Mn2+ + 0.00309647 Mg + 0.200831 L-Aspartate + 0.211073 L-Threonine + 0.285438 L-Lysine + 0.00309647 Putrescine + 0.00309647 Sulfate + 0.010648 Phosphatidylglycerol dioctadecanoyl + 0.010648 Isoheptadecanoylcardiolipin (B. subtilis) + 0.0792636 L-Histidine + 0.0472019 L-Tryptophan + RNA transcription + 0.00309647 TPP + 0.200831 L-Asparagine + 0.0250106 Bactoprenyl diphosphate + 0.179456 L-Serine + 0.219088 L-Glutamine + DNA replication + 0.00309647 Riboflavin + 0.00309647 Ca2+ + 0.0160207 dCTP + 0.00309647 Fe2+ + 0.010648 Anteisoheptadecanoylcardiolipin (B. subtilis) + 0.00309647 GSH + 0.00309647 Pyridoxal phosphate + 0.00309647 NAD + 0.00309647 Calomide + 0.00309647 Menaquinone 8 + 0.0160207 TTP + 0.00309647 Co2+ + 0.00309647 K+ + 0.0160207 dATP + 0.00309647 Ubiquinone-8 + 40.1102 ATP + 0.00309647 fe3 + 0.00309647 ACP + 0.00309647 S-Adenosyl-L-methionine + 0.0841036 CTP + 0.010648 phosphatidylethanolamine dioctadecanoyl + 0.246697 L-Arginine + 0.00309647 Heme + 0.219088 L-Glutamate => 40 ADP + 0.0250106 Peptidoglycan polymer (n-1 subunits) + 0.00309647 Dimethylbenzimidazole + 40 H+ + 0.00309647 Cobinamide + 0.00309647 apo-ACP + Biomass + 0.484601 PPi + 39.9969 Phosphate